# ABC transporters - Borrelia hermsii CC1
KEGG pathway bhi02010
Organism: Borrelia hermsii CC1 (Prokaryotes > Bacteria > Spirochaetota > Borrelia)
Derived from the reference map by orthology, which does not show that the pathway is active here.
Only part of this genome's gene assignments is listed here.
Class: Environmental Information Processing > Membrane transport

The ATP-binding cassette (ABC) transporters form one of the largest known protein families, and are widespread in bacteria, archaea, and eukaryotes. They couple ATP hydrolysis to active transport of a wide variety of substrates such as ions, sugars, lipids, sterols, peptides, proteins, and drugs. The structure of a prokaryotic ABC transporter usually consists of three components; typically two integral membrane proteins each having six transmembrane segments, two peripheral proteins that bind and hydrolyze ATP, and a periplasmic (or lipoprotein) substrate-binding protein. Many of the genes for the three components form operons as in fact observed in many bacterial and archaeal genomes. On the other hand, in a typical eukaryotic ABC transporter, the membrane spanning protein and the ATP-binding protein are fused, forming a multi-domain protein with the membrane-spanning domain (MSD) and the nucleotide-binding domain (NBD).

## Interactions and regulation (reference wiring, genes placed by orthology)
  Orthophosphate is linked to pstB (relation type not given).
  Spermidine/Putrescine is linked to L283_03215 [potB] (relation type not given).
  Lipopolysaccharide is linked to the complex of L283_04090 [lptG] + L283_04085 [lptF] (relation type not given).
  Betaine/Choline/L-Proline is linked to L283_00710 [proW] (relation type not given).
  Oligopeptide is linked to L283_01640 [oppF] (relation type not given).
  Adenosine/Inosine/Uridine is linked to the complex of L283_01865 [bmpA]/L283_01870 [bmpA] + L283_03405 [nupC] (relation type not given).

## Genes
  L283_00710: glycine/betaine ABC transporter permease [K02001]
  pstB (L283_01060): phosphate transport system ATP-binding protein [K02036; EC 7.3.2.1]
  L283_04085: membrane protein [K07091]
  L283_01865: membrane protein [K07335]
  L283_01870: membrane protein [K07335]
  L283_01640: peptide ABC transporter ATPase [K10823]
  L283_03215: ABC transporter permease [K11071]
  L283_04090: permease [K11720]
  L283_03405: sugar ABC transporter permease [K23536]
